SRR9220123.asm1 (Gibbons-Lab/2021_microbiome_course_data): Glycine and Serine Metabolism
Organism: an organism or community that the file does not name
17 reactions and 30 genes.
The model file names no subsystems; reactions are grouped by the subsystem or pathway that their identifiers have in BiGG, VMH, KEGG or MetaCyc, so a group may be only a fragment of its pathway.

- 4-Hydroxy-L-threonine <-> Glycolaldehyde + Glycine in the cytosol. 4-hydroxy-L-threonine aldolase, encoded by k141_42_54.
- L-Serine + 5,6,7,8-Tetrahydrofolate <-> Glycine + H2O + 5,10-Methylenetetrahydrofolate in the cytosol. Glycine hydroxymethyltransferase, reversible (EC 2.1.2.1), encoded by k141_197_3 or k141_75_78.
- Acetyl-CoA + Glycine <-> L-2-Amino-3-oxobutanoate + CoA in the cytosol. Glycine C-acetyltransferase (EC 2.3.1.29, 2.3.1.37), encoded by k141_95_24.
- (S)-2-Hydroxyglutarate + NAD+ <-> 2-Oxoglutarate + H+ + NADH in the cytosol. (S)-alpha-hydroxyglutarate dehydrogenase (EC 1.1.1.272, 1.1.1.399), encoded by k141_229_91 or k141_71_49.
- NADP+ + D-Serine <-> 2-Aminomalonate semialdehyde + H+ + NADPH in the cytosol. D-serine dehydrogenase, encoded by k141_17_22.
- NADP+ + L-Serine <-> 2-Aminomalonate semialdehyde + H+ + NADPH in the cytosol. L-serine dehydrogenase (EC 1.1.1.276), encoded by k141_17_22.
- ATP + (R)-Glycerate -> D-Glycerate 2-phosphate + ADP + H+ in the cytosol. Glycerate kinase (EC 2.7.1.165, 2.7.1.31), encoded by k141_110_52 or k141_229_77 or k141_30_16.
- L-Aspartate 4-semialdehyde + H+ + NADH -> L-Homoserine + NAD+ in the cytosol. Homoserine dehydrogenase  NADH   irreversible (EC 1.1.1.3), encoded by k141_0_89.
- 3-Phospho-D-glycerate + NAD+ -> 3-Phosphohydroxypyruvate + H+ + NADH in the cytosol. Phosphoglycerate dehydrogenase (EC 1.1.1.95), encoded by k141_195_56 or k141_71_49 or k141_88_10.
- 3-Phosphohydroxypyruvate + L-Glutamate -> 2-Oxoglutarate + O-Phospho-L-serine in the cytosol. Phosphoserine transaminase (EC 2.6.1.52), encoded by k141_42_90.
- H2O + O-Phospho-L-serine -> Phosphate + L-Serine in the cytosol. Phosphoserine phosphatase (L-serine) (EC 3.1.3.3), encoded by k141_167_53 or k141_47_29.
- L-Serine -> Ammonium + Pyruvate in the cytosol. L-serine deaminase (EC 4.3.1.15, 4.3.1.17, 4.3.1.19), encoded by k141_110_43 or k141_110_48 or k141_157_152 or k141_229_55 or k141_24_9 or k141_74_9 or (k141_157_152 and k141_229_55).
- H2O + O-Phospho-L-serine -> Phosphate + L-Serine in the periplasm. Phospho-L-serine phosphatase (periplasmic) (EC 3.1.3.3), encoded by k141_207_68 or k141_59_112.
- H2O + O2 + Sarcosine -> Formaldehyde + Glycine + Hydrogen peroxide in the cytosol. Sarcosine oxidase (EC 1.5.3.1), encoded by k141_64_26 or k141_75_81.
- D-Serine -> Ammonium + Pyruvate in the cytosol. D-serine deaminase (EC 4.3.1.18), encoded by k141_157_152 or k141_195_27.
- (S)-2-Hydroxyglutarate + O2 -> 2-Oxoglutarate + Hydrogen peroxide in the cytosol. S-2-hydroxyglutarate oxidase, encoded by k141_241_4.
- NAD+ + L-Threonine -> L-2-Amino-3-oxobutanoate + H+ + NADH in the cytosol. L-threonine dehydrogenase (EC 1.1.1.103), encoded by k141_16_31 or k141_95_23.

Genes: k141_42_54, k141_229_91, k141_71_49, k141_17_22, k141_197_3, k141_75_78, k141_95_24, k141_110_52, k141_229_77, k141_30_16, k141_0_89, k141_195_56, k141_88_10, k141_42_90, k141_167_53, k141_47_29, k141_207_68, k141_59_112, k141_64_26, k141_75_81, k141_157_152, k141_195_27, k141_110_43, k141_110_48, k141_229_55, k141_24_9, k141_74_9, k141_241_4, k141_16_31, k141_95_23